Starch and sucrose metabolism - Methylorubrum extorquens AM1
KEGG pathway mea00500
Organism: Methylorubrum extorquens AM1 (Prokaryotes > Bacteria > Alphaproteobacteria > Methylorubrum)
Derived from the reference map by orthology, which does not show that the pathway is active here.
Class: Metabolism > Carbohydrate metabolism

## Trehalose biosynthesis, D-glucose-1P => trehalose (module M00565, partly present)
1) D-Glucose 1-phosphate => ADP-glucose. Reaction R00948. No gene is listed for this step.
2) ADP-glucose => Amylose. ADP-glucose + Amylose <=> ADP + Amylose (R02421, EC 2.4.1.21). Catalysed by starch synthase: glgA (Mex_1p1851), glgA (Mex_1p2004).
3) Amylose <=> Starch (R02110, EC 2.4.1.18). Catalysed by 1,4-alpha-glucan branching enzyme: glgB (Mex_1p1850), glgB (Mex_1p2910).
4) Starch => Maltodextrin. Starch + n H2O <=> (n+1) Maltodextrin (R11261, EC 3.2.1.68). Catalysed by isoamylase: glgX (Mex_1p1440), glgX (Mex_1p3351).
5) Maltodextrin <=> 1-alpha-D-[(1->4)-alpha-D-Glucosyl](n-1)-alpha-D-glucopyranoside. Reaction R01824. No gene is listed for this step.
6) 1-alpha-D-[(1->4)-alpha-D-Glucosyl](n-1)-alpha-D-glucopyranoside => alpha,alpha-Trehalose. 1-alpha-D-[(1->4)-alpha-D-Glucosyl](n-1)-alpha-D-glucopyranoside + H2O <=> alpha,alpha-Trehalose + Maltodextrin (R11256, EC 3.2.1.141). Catalysed by maltooligosyltrehalose trehalohydrolase: Mex_1p2904.

## Glycogen degradation, glycogen => glucose-6P (module M00855, partly present)
1) Starch => D-Glucose 1-phosphate. Starch + Orthophosphate <=> Amylose + D-Glucose 1-phosphate (R02111, EC 2.4.1.1). Catalysed by glycogen phosphorylase: glgP (Mex_1p2008); 4-alpha-glucanotransferase: Mex_1p2905.
2) D-Glucose 1-phosphate <=> D-Glucose 6-phosphate (R08639, EC 5.4.2.2). Catalysed by phosphoglucomutase: pgm (Mex_1p3093); phosphomannomutase / phosphoglucomutase: Mex_1p4513.

## Further reactions
  D-Glucose 1-phosphate => UDP-glucose. UTP + D-Glucose 1-phosphate <=> Diphosphate + UDP-glucose (R00289, EC 2.7.7.9). Catalysed by UTP--glucose-1-phosphate uridylyltransferase: galU (Mex_1p3486).
  D-Glucose 1-phosphate => CDP-glucose. CTP + D-Glucose 1-phosphate <=> Diphosphate + CDP-glucose (R00956, EC 2.7.7.33). Catalysed by glucose-1-phosphate cytidylyltransferase: rfbF (Mex_1p0612).
  D-Glucose => D-Glucose 6-phosphate. ATP + D-Glucose <=> ADP + D-Glucose 6-phosphate (R00299, EC 2.7.1.2). Catalysed by glucokinase: Mex_1p4840.
  D-Glucose 6-phosphate <=> D-Fructose 6-phosphate (R00771, EC 5.3.1.9). Catalysed by transaldolase / glucose-6-phosphate isomerase: Mex_1p1862, Mex_1p4950.
  UDP-glucose + D-Glucose 6-phosphate => alpha,alpha'-Trehalose 6-phosphate. UDP-glucose + alpha-D-Glucose 6-phosphate <=> UDP + alpha,alpha'-Trehalose 6-phosphate (R02737, EC 2.4.1.15). Catalysed by trehalose 6-phosphate synthase: otsA (Mex_1p1441).
  alpha,alpha'-Trehalose 6-phosphate => alpha,alpha-Trehalose. alpha,alpha'-Trehalose 6-phosphate + H2O <=> alpha,alpha-Trehalose + Orthophosphate (R02778, EC 3.1.3.12). Catalysed by trehalose 6-phosphate phosphatase: Mex_1p4841.
  alpha-Maltose 1-phosphate => Amylose. alpha-Maltose 1-phosphate + Amylose(n) <=> Orthophosphate + Amylose(n+2) (R09994, EC 2.4.99.16). Catalysed by starch synthase (maltosyl-transferring): Mex_1p2906.
  Cellobiose => D-Glucose. Cellobiose + H2O <=> 2 D-Glucose (R00306, EC 3.2.1.21). Catalysed by beta-glucosidase: Mex_1p2480.
  Cellodextrin => Cellobiose + D-Glucose. Cellodextrin + (n-2) H2O <=> (n-2) D-Glucose + Cellobiose (R02887, EC 3.2.1.21). Catalysed by beta-glucosidase: Mex_1p2480.
  Starch => D-Glucose. Starch + H2O <=> D-Glucose + Starch (R01790, EC 3.2.1.3). Catalysed by glucoamylase: Mex_1p1858.
  Starch <=> Dextrin + Maltose (R02112, EC 3.2.1.1). Catalysed by maltose alpha-D-glucosyltransferase / alpha-amylase: Mex_1p2909.
  Maltose <=> alpha,alpha-Trehalose (R01557, EC 5.4.99.16). Catalysed by maltose alpha-D-glucosyltransferase / alpha-amylase: Mex_1p2909.
  Maltose => D-Glucose + Amylose. Amylose + n D-Glucose <=> n Maltose (R05196, EC 2.4.1.25). Catalysed by 4-alpha-glucanotransferase: Mex_1p2905.
  Dextrin => D-Glucose. Dextrin + H2O <=> D-Glucose + Dextrin (R01791, EC 3.2.1.3). Catalysed by glucoamylase: Mex_1p1858.
  Maltodextrin => Maltose. Maltodextrin + H2O <=> Maltose (R11262, EC 3.2.1.1). Catalysed by maltose alpha-D-glucosyltransferase / alpha-amylase: Mex_1p2909.
  UDP-glucose => Sucrose 6'-phosphate. UDP-glucose + D-Fructose 6-phosphate <=> UDP + Sucrose 6'-phosphate (R00766, EC 2.4.1.14). Catalysed by sucrose-phosphate synthase: Conserved hypothetical protein (Mex_1p0091).
  D-Fructose => D-Fructose 6-phosphate. ATP + D-Fructose <=> ADP + D-Fructose 6-phosphate (R00760, EC 2.7.1.4). Catalysed by fructokinase: Mex_1p2325.
  UDP-glucose => Cellulose. UDP-glucose + Cellulose <=> UDP + Cellulose (R02889, EC 2.4.1.12). Catalysed by cellulose synthase (UDP-forming): celA (Mex_1p1167).
  beta-D-Glucoside => D-Glucose. beta-D-Glucoside + H2O <=> D-Glucose + ROH (R03527, EC 3.2.1.21). Catalysed by beta-glucosidase: Mex_1p2480.
